# Cardiolipin Biosynthesis CL(18:1(9Z)/22:5(7Z,10Z,13Z,16Z,19Z)/20:4(5Z,8Z,11Z,14Z)/18:1(11Z)) (SMP0071103, PW072119)

Organism: Mus musculus
Category: Metabolic

## Description
Cardiolipin (CL) is an important component of the inner mitochondrial membrane where it constitutes about 20% of the total lipid composition. It is essential for the optimal function of numerous enzymes that are involved in mitochondrial energy metabolism (Wikipedia). Cardiolipin biosynthesis occurs mainly in the mitochondria, but there also exists an alternative synthesis route for CDP-diacylglycerol that takes place in the endoplasmic reticulum. This second route may supplement this pathway. All membrane-localized enzymes are coloured dark green in the image. First, dihydroxyacetone phosphate (or glycerone phosphate) from glycolysis is used by the cytosolic enzyme glycerol-3-phosphate dehydrogenase [NAD(+)] to synthesize sn-glycerol 3-phosphate. Second, the mitochondrial outer membrane enzyme glycerol-3-phosphate acyltransferase esterifies an acyl-group to the sn-1 position of sn-glycerol 3-phosphate to form 1-acyl-sn-glycerol 3-phosphate (lysophosphatidic acid or LPA). Third, the enzyme 1-acyl-sn-glycerol-3-phosphate acyltransferase converts LPA into phosphatidic acid (PA or 1,2-diacyl-sn-glycerol 3-phosphate) by esterifying an acyl-group to the sn-2 position of the glycerol backbone. PA is then transferred to the inner mitochondrial membrane to continue cardiolipin synthesis. Fourth, magnesium-dependent phosphatidate cytidylyltransferase catalyzes the conversion of PA into CDP-diacylglycerol. Fifth, CDP-diacylglycerol--glycerol-3-phosphate 3-phosphatidyltransferase synthesizes phosphatidylglycerophosphate (PGP). Sixth, phosphatidylglycerophosphatase and protein-tyrosine phosphatase dephosphorylates PGP to form phosphatidylglycerol (PG). Last, cardiolipin synthase catalyzes the synthesis of cardiolipin by transferring a phosphatidyl group from a second CDP-diacylglycerol to PG. It requires a divalent metal cation cofactor.

## Steps
1. NADH + Dihydroxyacetone phosphate + Hydrogen Ion => NAD + Glycerol 3-phosphate; enzyme: Glycerol-3-phosphate dehydrogenase [NAD(+)], cytoplasmic (Gpd1)
2. Oleoyl-CoA + Glycerol 3-phosphate => Coenzyme A + LPA(18:1(9Z)/0:0); enzyme: Glycerol-3-phosphate acyltransferase 1, mitochondrial (Gpam)
3. Clupanodonoyl-CoA + LPA(18:1(9Z)/0:0) => Coenzyme A + PA(18:1(9Z)/22:5(7Z,10Z,13Z,16Z,19Z)); enzyme: 1-acyl-sn-glycerol-3-phosphate acyltransferase epsilon (Agpat5)
4. Transport: PA(18:1(9Z)/22:5(7Z,10Z,13Z,16Z,19Z)) [Mitochondrial Outer Membrane] => PA(18:1(9Z)/22:5(7Z,10Z,13Z,16Z,19Z)) [Mitochondrial Inner Membrane]
5. Cytidine triphosphate + PA(18:1(9Z)/22:5(7Z,10Z,13Z,16Z,19Z)) => CDP-DG(18:1(9Z)/22:5(7Z,10Z,13Z,16Z,19Z)) + Pyrophosphate; enzyme: Phosphatidate cytidylyltransferase 2 (Cds2); EC 2.7.7.41
6. CDP-DG(18:1(9Z)/22:5(7Z,10Z,13Z,16Z,19Z)) + Glycerol 3-phosphate => Cytidine monophosphate + PGP(18:1(9Z)/22:5(7Z,10Z,13Z,16Z,19Z)); enzyme: CDP-diacylglycerol--glycerol-3-phosphate 3-phosphatidyltransferase, mitochondrial (Pgs1); EC 2.7.8.5
7. Water + PGP(18:1(9Z)/22:5(7Z,10Z,13Z,16Z,19Z)) => PG(18:1(9Z)/22:5(7Z,10Z,13Z,16Z,19Z)) + Phosphate; enzyme: Phosphatidylglycerophosphatase and protein-tyrosine phosphatase 1 (Ptpmt1)
8. CDP-DG(20:4(5Z,8Z,11Z,14Z)/18:1(11Z)) + PG(18:1(9Z)/22:5(7Z,10Z,13Z,16Z,19Z)) => Cytidine monophosphate + CL(18:1(9Z)/22:5(7Z,10Z,13Z,16Z,19Z)/20:4(5Z,8Z,11Z,14Z)/18:1(11Z)); enzyme: Cardiolipin synthase (CMP-forming) (Crls1)

## Linked pathways
Glycolysis via Dihydroxyacetone phosphate

## Proteins
Glycerol-3-phosphate acyltransferase 1, mitochondrial (Gpam, Q61586); Phosphatidylglycerophosphatase and protein-tyrosine phosphatase 1 (Ptpmt1, Q66GT5); CDP-diacylglycerol--glycerol-3-phosphate 3-phosphatidyltransferase, mitochondrial (Pgs1, Q8BHF7); Phosphatidate cytidylyltransferase 2 (Cds2, Q99L43); 1-acyl-sn-glycerol-3-phosphate acyltransferase epsilon (Agpat5, Q9D1E8); Cardiolipin synthase (CMP-forming) (Crls1, Q80ZM8); Glycerol-3-phosphate dehydrogenase [NAD(+)], cytoplasmic (Gpd1, P13707)

## Metabolites
CDP-DG(18:1(9Z)/22:5(7Z,10Z,13Z,16Z,19Z)); CDP-DG(20:4(5Z,8Z,11Z,14Z)/18:1(11Z)); CL(18:1(9Z)/22:5(7Z,10Z,13Z,16Z,19Z)/20:4(5Z,8Z,11Z,14Z)/18:1(11Z)); Clupanodonoyl-CoA; Coenzyme A; Cytidine monophosphate; Cytidine triphosphate; Dihydroxyacetone phosphate; Glycerol 3-phosphate; Hydrogen Ion; LPA(18:1(9Z)/0:0); NAD; NADH; Oleoyl-CoA; PA(18:1(9Z)/22:5(7Z,10Z,13Z,16Z,19Z)); PG(18:1(9Z)/22:5(7Z,10Z,13Z,16Z,19Z)); PGP(18:1(9Z)/22:5(7Z,10Z,13Z,16Z,19Z)); Phosphate; Pyrophosphate; Water